Glycine, serine, alanine, and threonine metabolism in Salmonella enterica subsp enterica serovar Bareilly str 06 0784
Subsystem of AGORA2 Salmonella enterica subsp enterica serovar Bareilly str 06 0784, a genome-scale metabolic model of Salmonella enterica subsp enterica serovar Bareilly str 06 0784, version 2.01. It holds 20 reactions and 39 genes.

- L-aspartate + ATP → 4-Phospho-L-aspartate + ADP in the cytosol. aspartate kinase, irreversible, encoded by 1212554.4.2020.peg or 1212554.4.2274.peg or 1212554.4.57.peg.
- L-Aspartate 4-semialdehyde + NADP+ + phosphate ⇌ 4-Phospho-L-aspartate + H+ + NADPH in the cytosol. aspartate-semialdehyde dehydrogenase (EC 1.2.1.11), encoded by 1212554.4.1640_2.peg or 1212554.4.3765_2.peg or 1212554.4.3766_2.peg.
- Choline + NAD+ → betaine aldehyde + H+ + NADH in the cytosol. choline dehydrogenase (EC 1.1.1.-, 1.1.1.1), encoded by B386_RS0103295 or B386_RS0100940 or WP_000864924.1 or WP_000152551.1.
- L-homoserine + NAD+ ⇌ L-Aspartate 4-semialdehyde + H+ + NADH in the cytosol. homoserine dehydrogenase (NADH) (EC 1.1.1.3), encoded by 1212554.4.2274_1.peg or 1212554.4.57_1.peg.
- L-homoserine + NADP+ ⇌ L-Aspartate 4-semialdehyde + H+ + NADPH in the cytosol. homoserine dehydrogenase (NADPH) (EC 1.1.1.3), encoded by 1212554.4.2274.peg or 1212554.4.57.peg.
- ATP + L-homoserine → ADP + H+ + O-phosphonato-L-homoserine(2-) in the cytosol. homoserine kinase (EC 2.7.1.39), encoded by 1212554.4.56_6.peg.
- H2O + O-phosphonato-L-homoserine(2-) → phosphate + L-threonine in the cytosol. Threonine Synthase (EC 4.2.3.1), encoded by 1212554.4.55.peg.
- L-threonine → Acetaldehyde + Glycine in the cytosol. Threonine aldolase, encoded by 1212554.4.3157.peg.
- Glycine + H+ + Lipoylprotein → S-Aminomethyldihydrolipoylprotein + CO2 in the cytosol. glycine-cleavage complex (EC 1.4.4.2), encoded by B386_RS0114435 or WP_001266937.1.
- S-Aminomethyldihydrolipoylprotein + 5,6,7,8-Tetrahydrofolate → Dihydrolipolprotein + 5,10-Methylenetetrahydrofolate + Ammonium in the cytosol. glycine cleavage complex (EC 2.1.2.10), encoded by (B386_RS0114440 and B386_RS0114445) or (B386_RS0113495 or WP_001028589.1).
- Dihydrolipolprotein + NAD+ → H+ + Lipoylprotein + NADH in the cytosol. glycine-cleavage complex (EC 1.8.1.4), encoded by (B386_RS0114440 and B386_RS0114435) or unknown genes and B386_RS0114440) or WP_000972976.1.
- L-serine + 5,6,7,8-Tetrahydrofolate ⇌ Glycine + H2O + 5,10-Methylenetetrahydrofolate in the cytosol. Glycine Hydroxymethyltransferase, Reversible (EC 2.1.2.1), encoded by 1212554.4.3978.peg.
- Acetyl-CoA + Glycine → L-2-amino-3-oxobutanoic acid + CoA in the cytosol. glycine C-acetyltransferase irreversible, encoded by 1212554.4.3445_4.peg.
- NAD+ + L-threonine → L-2-amino-3-oxobutanoic acid + H+ + NADH in the cytosol. L-threonine dehydrogenase (EC 1.1.1.103), encoded by 1212554.4.3444.peg.
- L-threonine → 2-Oxobutanoate + Ammonium in the cytosol. L-Threonine Deaminase (EC 4.3.1.19), encoded by 1212554.4.1481_2.peg or 1212554.4.3331_1.peg or 1212554.4.3613_3.peg.
- H2O + H+ + O-Carbamoyl-L-serine ⇌ CO2 + 2 Ammonium + Pyruvate in the cytosol. O-carbamoyl-L-serine ammonia-lyase (decarboxylating; pyruvate-forming), encoded by WP_001736128.1 or WP_000624280.1 or WP_000626378.1.
- 3-Phospho-D-glycerate + NAD+ ⇌ 3-phosphonatooxypyruvate(3-) + H+ + NADH in the cytosol. 3-Phospho-D-glycerateNAD+ 2-oxidoreductase (EC 1.1.1.95), encoded by 1212554.4.2991.peg.
- 3-phosphonatooxypyruvate(3-) + L-glutamate → 2-Oxoglutarate + O-Phospho-L-serine in the cytosol. Phosphoserine Transaminase (EC 2.6.1.52), encoded by 1212554.4.3358_2.peg.
- H2O + O-Phospho-L-serine → phosphate + L-serine in the cytosol. Phosphoserine Phosphatase (L-Serine) (EC 3.1.3.3), encoded by 1212554.4.2642_4.peg or 1212554.4.3963_6.peg or 1212554.4.81_4.peg or 1212554.4.82_4.peg.
- D-serine → Ammonium + Pyruvate in the cytosol. d_Serine deaminase (EC 4.3.1.18), encoded by WP_000427996.1 or B386_RS0117115.